Transport in Saccharomyces cerevisiae S288C (part 23 of 40)
Subsystem of modelSCE_PHO (edkerk/pcSecYeastSpecies), a genome-scale metabolic model of Saccharomyces cerevisiae S288C. It holds 9745 reactions and 290 genes.
The model file names no subsystems; reactions are grouped by the subsystem or pathway that their identifiers have in BiGG, VMH, KEGG or MetaCyc, so a group may be only a fragment of its pathway.

5547. YIL048W_COPII_common_ERGLA_Ypt1p_Uso1p_bug1p_Bet3p_Bet5p_Trs20p_Trs23p_Trs31p_Trs33p COPII fusion
   H2O [cytoplasm] + GTP [cytoplasm] + YIL048W_COP_coated [cytoplasm] -> H+ [cytoplasm] + phosphate [cytoplasm] + GDP [cytoplasm] + YIL048W [Golgi]

5548. YIL048W mature GLER COPI formation Arf1p Gea1p Gea2p Rer1p Erd2p Cop1p Sec26p Sec27p Sec21p Ret2p Sec28p Ret3p
   2 H2O [cytoplasm] + 2 GTP [cytoplasm] + YIL048W_mature [Golgi] -> 2 H+ [cytoplasm] + 2 phosphate [cytoplasm] + 2 GDP [cytoplasm] + YIL048W_mature_COPI_G1 [cytoplasm]

5549. YIL048W mature GLER COPI uncoating and fission Rer1p Ret2p Cop1p Sec27p Sec21p Bet1p
   YIL048W_mature_COPI_G1 [cytoplasm] -> YIL048W_mature [endoplasmic reticulum]

5550. YIL048W_mature_GLER3_final demand
   YIL048W_mature [endoplasmic reticulum] -> YIL048W_folding [endoplasmic reticulum membrane]

5551. r_3813_1_fwd_complex_formation
   YIL048W_folding [endoplasmic reticulum membrane] -> r_3813_1_fwd_complex [cytoplasm]

5552. r_3813_1_rvs_complex_formation
   YIL048W_folding [endoplasmic reticulum membrane] -> r_3813_1_rvs_complex [cytoplasm]

5553. r_3814_1_fwd_complex_formation
   YIL048W_folding [endoplasmic reticulum membrane] -> r_3814_1_fwd_complex [cytoplasm]

5554. r_3814_1_rvs_complex_formation
   YIL048W_folding [endoplasmic reticulum membrane] -> r_3814_1_rvs_complex [cytoplasm]

5555. r_3815_1_fwd_complex_formation
   YIL048W_folding [endoplasmic reticulum membrane] -> r_3815_1_fwd_complex [cytoplasm]

5556. r_3815_1_rvs_complex_formation
   YIL048W_folding [endoplasmic reticulum membrane] -> r_3815_1_rvs_complex [cytoplasm]

5557. r_3816_1_fwd_complex_formation
   YIL048W_folding [endoplasmic reticulum membrane] -> r_3816_1_fwd_complex [cytoplasm]

5558. r_3816_1_rvs_complex_formation
   YIL048W_folding [endoplasmic reticulum membrane] -> r_3816_1_rvs_complex [cytoplasm]

5559. r_3817_1_fwd_complex_formation
   YIL048W_folding [endoplasmic reticulum membrane] -> r_3817_1_fwd_complex [cytoplasm]

5560. r_3817_1_rvs_complex_formation
   YIL048W_folding [endoplasmic reticulum membrane] -> r_3817_1_rvs_complex [cytoplasm]

5561. r_3818_1_fwd_complex_formation
   YIL048W_folding [endoplasmic reticulum membrane] -> r_3818_1_fwd_complex [cytoplasm]

5562. r_3818_1_rvs_complex_formation
   YIL048W_folding [endoplasmic reticulum membrane] -> r_3818_1_rvs_complex [cytoplasm]

5563. r_3819_1_fwd_complex_formation
   YIL048W_folding [endoplasmic reticulum membrane] -> r_3819_1_fwd_complex [cytoplasm]

5564. r_3819_1_rvs_complex_formation
   YIL048W_folding [endoplasmic reticulum membrane] -> r_3819_1_rvs_complex [cytoplasm]

5565. r_3820_1_fwd_complex_formation
   YIL048W_folding [endoplasmic reticulum membrane] -> r_3820_1_fwd_complex [cytoplasm]

5566. r_3820_1_rvs_complex_formation
   YIL048W_folding [endoplasmic reticulum membrane] -> r_3820_1_rvs_complex [cytoplasm]

5567. r_3893_fwd_complex_formation
   YIL048W_folding [endoplasmic reticulum membrane] -> r_3893_fwd_complex [cytoplasm]

5568. r_3893_rvs_complex_formation
   YIL048W_folding [endoplasmic reticulum membrane] -> r_3893_rvs_complex [cytoplasm]

5569. r_3894_fwd_complex_formation
   YIL048W_folding [endoplasmic reticulum membrane] -> r_3894_fwd_complex [cytoplasm]

5570. r_3894_rvs_complex_formation
   YIL048W_folding [endoplasmic reticulum membrane] -> r_3894_rvs_complex [cytoplasm]

5571. r_3895_fwd_complex_formation
   YIL048W_folding [endoplasmic reticulum membrane] -> r_3895_fwd_complex [cytoplasm]

5572. r_3895_rvs_complex_formation
   YIL048W_folding [endoplasmic reticulum membrane] -> r_3895_rvs_complex [cytoplasm]

5573. r_3896_fwd_complex_formation
   YIL048W_folding [endoplasmic reticulum membrane] -> r_3896_fwd_complex [cytoplasm]

5574. r_3896_rvs_complex_formation
   YIL048W_folding [endoplasmic reticulum membrane] -> r_3896_rvs_complex [cytoplasm]

5575. r_3897_fwd_complex_formation
   YIL048W_folding [endoplasmic reticulum membrane] -> r_3897_fwd_complex [cytoplasm]

5576. r_3897_rvs_complex_formation
   YIL048W_folding [endoplasmic reticulum membrane] -> r_3897_rvs_complex [cytoplasm]

5577. r_3898_fwd_complex_formation
   YIL048W_folding [endoplasmic reticulum membrane] -> r_3898_fwd_complex [cytoplasm]

5578. r_3898_rvs_complex_formation
   YIL048W_folding [endoplasmic reticulum membrane] -> r_3898_rvs_complex [cytoplasm]

5579. r_3899_fwd_complex_formation
   YIL048W_folding [endoplasmic reticulum membrane] -> r_3899_fwd_complex [cytoplasm]

5580. r_3899_rvs_complex_formation
   YIL048W_folding [endoplasmic reticulum membrane] -> r_3899_rvs_complex [cytoplasm]

5581. r_3900_fwd_complex_formation
   YIL048W_folding [endoplasmic reticulum membrane] -> r_3900_fwd_complex [cytoplasm]

5582. r_3900_rvs_complex_formation
   YIL048W_folding [endoplasmic reticulum membrane] -> r_3900_rvs_complex [cytoplasm]

5583. YIL066C_Post_translation_PSTA_sec_BIP_NEFS_complex
   22 H2O [cytoplasm] + 22 ATP [cytoplasm] + YIL066C_translocate_3 [cytoplasm] -> 22 H+ [cytoplasm] + 22 phosphate [cytoplasm] + 22 ADP [cytoplasm] + YIL066C [endoplasmic reticulum]

5584. YIL066C_DSB_Survaliancecplx formation of misfoled protein_Yos9p_Hrd1p_Hrd3p
   8 Ubiquitin_for_Transfer [cytoplasm] + YIL066C_DSB_misf_G5 [endoplasmic reticulum] -> 8 Ubiquitin [cytoplasm] + YIL066C_DSB_misf_G6 [cytoplasm]

5585. YIL066C_DSB_COPII_common_ERGLA_Sec12p_Sar1p_Sec23p_Sec24p_Erv29p COPII formation
   YIL066C_DSB_COP_coated [endoplasmic reticulum] -> YIL066C_DSB_COP_coated [cytoplasm]

5586. YIL066C_DSB_COPII_common_ERGLA_Ypt1p_Uso1p_bug1p_Bet3p_Bet5p_Trs20p_Trs23p_Trs31p_Trs33p COPII fusion
   H2O [cytoplasm] + GTP [cytoplasm] + YIL066C_DSB_COP_coated [cytoplasm] -> H+ [cytoplasm] + phosphate [cytoplasm] + GDP [cytoplasm] + YIL066C_DSB [Golgi]

5587. YIL066C DSB mature transportFromGolgiToOthercompartment
   YIL066C_DSB_mature [Golgi] -> YIL066C_folding [cytoplasm]

5588. Importing YIL094C into m
   YIL094C_peptide [cytoplasm] -> YIL094C_peptide [mitochondrion]

5589. export YIL094C subunit from m
   YIL094C_subunit [mitochondrion] -> YIL094C_subunit [cytoplasm]

5590. YIL099W Signal peptidase
   H2O [cytoplasm] + YIL099W_translocate_3 [cytoplasm] -> YIL099W [endoplasmic reticulum] + YIL099W_sp [endoplasmic reticulum]

5591. YIL099W_export sp to cytosol
   YIL099W_sp [endoplasmic reticulum] -> YIL099W_sp [cytoplasm]

5592. YIL099W_Survaliancecplx formation of misfoled protein_Yos9p_Hrd1p_Hrd3p
   8 Ubiquitin_for_Transfer [cytoplasm] + YIL099W_misf_G5 [endoplasmic reticulum] -> 8 Ubiquitin [cytoplasm] + YIL099W_misf_G6 [cytoplasm]

5593. YIL099W_COPII_common_ERGLA_Sec12p_Sar1p_Sec23p_Sec24p_Erv29p COPII formation
   YIL099W_COP_coated [endoplasmic reticulum] -> YIL099W_COP_coated [cytoplasm]

5594. YIL099W_COPII_common_ERGLA_Ypt1p_Uso1p_bug1p_Bet3p_Bet5p_Trs20p_Trs23p_Trs31p_Trs33p COPII fusion
   H2O [cytoplasm] + GTP [cytoplasm] + YIL099W_COP_coated [cytoplasm] -> H+ [cytoplasm] + phosphate [cytoplasm] + GDP [cytoplasm] + YIL099W [Golgi]

5595. YIL099W mature CPYI Gga1p Gga2p Arf1p Apl4p Apl2p Apm1p Aps1p Chc1p Clc1p Pep12p Vps45p Vps5p Swa2p
   4 H2O [cytoplasm] + 4 GTP [cytoplasm] + YIL099W_mature [Golgi] -> 4 H+ [cytoplasm] + 4 phosphate [cytoplasm] + 4 GDP [cytoplasm] + YIL099W_mature_CPY_G1 [vacuole]

5596. YIL099W mature CPYII Vps4p Vps27p Apl6p Aps3p Apm3p Apl5p Vam3p
   H2O [cytoplasm] + ATP [cytoplasm] + YIL099W_mature_CPY_G1 [vacuole] -> H+ [cytoplasm] + phosphate [cytoplasm] + ADP [cytoplasm] + YIL099W_folding [vacuole]

5597. r_0464_complex_formation
   YIL099W_folding [vacuole] -> r_0464_complex [cytoplasm]

5598. Importing YIL111W into m
   YIL111W_peptide [cytoplasm] -> YIL111W_peptide [mitochondrion]

5599. export YIL111W subunit from m
   YIL111W_subunit [mitochondrion] -> YIL111W_subunit [cytoplasm]

5600. YIL124W_Post_translation_PSTA_sec_BIP_NEFS_complex
   7 H2O [cytoplasm] + 7 ATP [cytoplasm] + YIL124W_translocate_3 [cytoplasm] -> 7 H+ [cytoplasm] + 7 phosphate [cytoplasm] + 7 ADP [cytoplasm] + YIL124W [endoplasmic reticulum]

5601. YIL124W_Survaliancecplx formation of misfoled protein_Yos9p_Hrd1p_Hrd3p
   8 Ubiquitin_for_Transfer [cytoplasm] + YIL124W_misf_G5 [endoplasmic reticulum] -> 8 Ubiquitin [cytoplasm] + YIL124W_misf_G6 [cytoplasm]

5602. YIL124W_COPII_common_ERGLA_Sec12p_Sar1p_Sec23p_Sec24p_Erv29p COPII formation
   YIL124W_COP_coated [endoplasmic reticulum] -> YIL124W_COP_coated [cytoplasm]

5603. YIL124W_COPII_common_ERGLA_Ypt1p_Uso1p_bug1p_Bet3p_Bet5p_Trs20p_Trs23p_Trs31p_Trs33p COPII fusion
   H2O [cytoplasm] + GTP [cytoplasm] + YIL124W_COP_coated [cytoplasm] -> H+ [cytoplasm] + phosphate [cytoplasm] + GDP [cytoplasm] + YIL124W [Golgi]

5604. YIL124W mature GLER COPI formation Arf1p Gea1p Gea2p Rer1p Erd2p Cop1p Sec26p Sec27p Sec21p Ret2p Sec28p Ret3p
   2 H2O [cytoplasm] + 2 GTP [cytoplasm] + YIL124W_mature [Golgi] -> 2 H+ [cytoplasm] + 2 phosphate [cytoplasm] + 2 GDP [cytoplasm] + YIL124W_mature_COPI_G1 [cytoplasm]

5605. YIL124W mature GLER COPI uncoating and fission Rer1p Ret2p Cop1p Sec27p Sec21p Bet1p
   YIL124W_mature_COPI_G1 [cytoplasm] -> YIL124W_mature [endoplasmic reticulum]

5606. Importing YIL125W into m
   YIL125W_peptide [cytoplasm] -> YIL125W_peptide [mitochondrion]

5607. export YIL125W subunit from m
   YIL125W_subunit [mitochondrion] -> YIL125W_subunit [cytoplasm]

5608. Importing YIL134W into m
   YIL134W_peptide [cytoplasm] -> YIL134W_peptide [mitochondrion]

5609. export YIL134W subunit from m
   YIL134W_subunit [mitochondrion] -> YIL134W_subunit [cytoplasm]

5610. Importing YIL155C into m
   YIL155C_peptide [cytoplasm] -> YIL155C_peptide [mitochondrion]

5611. export YIL155C subunit from m
   YIL155C_subunit [mitochondrion] -> YIL155C_subunit [cytoplasm]

5612. Importing YIL160C into m
   YIL160C_peptide [cytoplasm] -> YIL160C_peptide [mitochondrion]

5613. export YIL160C subunit from m
   YIL160C_subunit [mitochondrion] -> YIL160C_subunit [cytoplasm]

5614. YIL162W Signal peptidase
   H2O [cytoplasm] + YIL162W_translocate_3 [cytoplasm] -> YIL162W [endoplasmic reticulum] + YIL162W_sp [endoplasmic reticulum]

5615. YIL162W_export sp to cytosol
   YIL162W_sp [endoplasmic reticulum] -> YIL162W_sp [cytoplasm]

5616. YIL162W_M9_Survaliancecplx formation of misfoled protein_Yos9p_Hrd1p_Hrd3p
   8 Ubiquitin_for_Transfer [cytoplasm] + YIL162W_M9_misf_G5 [endoplasmic reticulum] -> 8 Ubiquitin [cytoplasm] + YIL162W_M9_misf_G6 [cytoplasm]

5617. YIL162W M9 ERAD sec Dsk2p Rad23p Png1p Uba1p complex
   YIL162W_M9_misf_G6 [cytoplasm] -> 26 N-acetyl-alpha-D-glucosamine 1-phosphate [cytoplasm] + 91 D-mannose [endoplasmic reticulum] + YIL162W_misfolding [cytoplasm]

5618. YIL162W_M8_COPII_common_ERGLA_Sec12p_Sar1p_Sec23p_Sec24p_Erv29p COPII formation
   YIL162W_M8_COP_coated [endoplasmic reticulum] -> YIL162W_M8_COP_coated [cytoplasm]

5619. YIL162W_M8_COPII_common_ERGLA_Ypt1p_Uso1p_bug1p_Bet3p_Bet5p_Trs20p_Trs23p_Trs31p_Trs33p COPII fusion
   H2O [cytoplasm] + GTP [cytoplasm] + YIL162W_M8_COP_coated [cytoplasm] -> H+ [cytoplasm] + phosphate [cytoplasm] + GDP [cytoplasm] + YIL162W_M8 [Golgi]

5620. YIL162W M8 GNG G4 mature HDSVI Arf1p Pep12p Swa2p Chc1p Clc1p Apl4p Apl2p Apm1p Aps1p
   H2O [cytoplasm] + GTP [cytoplasm] + YIL162W_M8_GNG_G4_mature [Golgi] -> H+ [cytoplasm] + phosphate [cytoplasm] + GDP [cytoplasm] + YIL162W_M8_GNG_G4_mature [cell envelope]

5621. YIL162W M8 GNG G4 mature HDSVII Vps1p Chc1p Clc1p
   H2O [cytoplasm] + GTP [cytoplasm] + YIL162W_M8_GNG_G4_mature [cell envelope] -> H+ [cytoplasm] + phosphate [cytoplasm] + GDP [cytoplasm] + YIL162W_folding [extracellular]

5622. r_1024_complex_formation
   8 YIL162W_folding [extracellular] -> r_1024_complex [cytoplasm]

5623. YIR028W_Post_translation_PSTA_sec_BIP_NEFS_complex
   16 H2O [cytoplasm] + 16 ATP [cytoplasm] + YIR028W_translocate_3 [cytoplasm] -> 16 H+ [cytoplasm] + 16 phosphate [cytoplasm] + 16 ADP [cytoplasm] + YIR028W [endoplasmic reticulum]

5624. YIR028W_Survaliancecplx formation of misfoled protein_Yos9p_Hrd1p_Hrd3p
   8 Ubiquitin_for_Transfer [cytoplasm] + YIR028W_misf_G5 [endoplasmic reticulum] -> 8 Ubiquitin [cytoplasm] + YIR028W_misf_G6 [cytoplasm]

5625. YIR028W_COPII_common_ERGLA_Sec12p_Sar1p_Sec23p_Sec24p_Erv29p COPII formation
   YIR028W_COP_coated [endoplasmic reticulum] -> YIR028W_COP_coated [cytoplasm]

5626. YIR028W_COPII_common_ERGLA_Ypt1p_Uso1p_bug1p_Bet3p_Bet5p_Trs20p_Trs23p_Trs31p_Trs33p COPII fusion
   H2O [cytoplasm] + GTP [cytoplasm] + YIR028W_COP_coated [cytoplasm] -> H+ [cytoplasm] + phosphate [cytoplasm] + GDP [cytoplasm] + YIR028W [Golgi]

5627. YIR028W mature LDSV Arf1p Sec3p Sec5p Sec6p Sec8p Sec10p Sec15p Exo70p Exo84p Sec4p Chc1p Clc1p
   H2O [cytoplasm] + GTP [cytoplasm] + YIR028W_mature [Golgi] -> H+ [cytoplasm] + phosphate [cytoplasm] + GDP [cytoplasm] + YIR028W_folding [cell envelope]

5628. r_1114_complex_formation
   YIR028W_folding [cell envelope] -> r_1114_complex [cytoplasm]

5629. YIR037W_Post_translation_PSTA_sec_BIP_NEFS_complex
   4 H2O [cytoplasm] + 4 ATP [cytoplasm] + YIR037W_translocate_3 [cytoplasm] -> 4 H+ [cytoplasm] + 4 phosphate [cytoplasm] + 4 ADP [cytoplasm] + YIR037W [endoplasmic reticulum]

5630. YIR037W_DSB_Survaliancecplx formation of misfoled protein_Yos9p_Hrd1p_Hrd3p
   8 Ubiquitin_for_Transfer [cytoplasm] + YIR037W_DSB_misf_G5 [endoplasmic reticulum] -> 8 Ubiquitin [cytoplasm] + YIR037W_DSB_misf_G6 [cytoplasm]

5631. YIR037W_DSB_COPII_common_ERGLA_Sec12p_Sar1p_Sec23p_Sec24p_Erv29p COPII formation
   YIR037W_DSB_COP_coated [endoplasmic reticulum] -> YIR037W_DSB_COP_coated [cytoplasm]

5632. YIR037W_DSB_COPII_common_ERGLA_Ypt1p_Uso1p_bug1p_Bet3p_Bet5p_Trs20p_Trs23p_Trs31p_Trs33p COPII fusion
   H2O [cytoplasm] + GTP [cytoplasm] + YIR037W_DSB_COP_coated [cytoplasm] -> H+ [cytoplasm] + phosphate [cytoplasm] + GDP [cytoplasm] + YIR037W_DSB [Golgi]

5633. YIR037W DSB mature transportFromGolgiToOthercompartment
   YIR037W_DSB_mature [Golgi] -> YIR037W_folding [cytoplasm]

5634. YIR038C_Post_translation_PSTA_sec_BIP_NEFS_complex
   6 H2O [cytoplasm] + 6 ATP [cytoplasm] + YIR038C_translocate_3 [cytoplasm] -> 6 H+ [cytoplasm] + 6 phosphate [cytoplasm] + 6 ADP [cytoplasm] + YIR038C [endoplasmic reticulum]

5635. YIR038C_Survaliancecplx formation of misfoled protein_Yos9p_Hrd1p_Hrd3p
   8 Ubiquitin_for_Transfer [cytoplasm] + YIR038C_misf_G5 [endoplasmic reticulum] -> 8 Ubiquitin [cytoplasm] + YIR038C_misf_G6 [cytoplasm]

5636. YIR038C_COPII_common_ERGLA_Sec12p_Sar1p_Sec23p_Sec24p_Erv29p COPII formation
   YIR038C_COP_coated [endoplasmic reticulum] -> YIR038C_COP_coated [cytoplasm]

5637. YIR038C_COPII_common_ERGLA_Ypt1p_Uso1p_bug1p_Bet3p_Bet5p_Trs20p_Trs23p_Trs31p_Trs33p COPII fusion
   H2O [cytoplasm] + GTP [cytoplasm] + YIR038C_COP_coated [cytoplasm] -> H+ [cytoplasm] + phosphate [cytoplasm] + GDP [cytoplasm] + YIR038C [Golgi]

5638. YIR038C mature GLER COPI formation Arf1p Gea1p Gea2p Rer1p Erd2p Cop1p Sec26p Sec27p Sec21p Ret2p Sec28p Ret3p
   2 H2O [cytoplasm] + 2 GTP [cytoplasm] + YIR038C_mature [Golgi] -> 2 H+ [cytoplasm] + 2 phosphate [cytoplasm] + 2 GDP [cytoplasm] + YIR038C_mature_COPI_G1 [cytoplasm]

5639. YIR038C mature GLER COPI uncoating and fission Rer1p Ret2p Cop1p Sec27p Sec21p Bet1p
   YIR038C_mature_COPI_G1 [cytoplasm] -> YIR038C_mature [endoplasmic reticulum]

5640. YIR038C_mature_GLER3_final demand
   YIR038C_mature [endoplasmic reticulum] -> YIR038C_folding [endoplasmic reticulum membrane]

5641. r_4199_fwd_complex_formation
   YIR038C_folding [endoplasmic reticulum membrane] -> r_4199_fwd_complex [cytoplasm]

5642. r_4199_rvs_complex_formation
   YIR038C_folding [endoplasmic reticulum membrane] -> r_4199_rvs_complex [cytoplasm]

5643. Importing YJL003W into m
   YJL003W_peptide [cytoplasm] -> YJL003W_peptide [mitochondrion]

5644. export YJL003W subunit from m
   YJL003W_subunit [mitochondrion] -> YJL003W_subunit [cytoplasm]

5645. Importing YJL026W into n
   YJL026W_peptide [cytoplasm] -> YJL026W_peptide [nucleus]

5646. export YJL026W subunit from n
   YJL026W_subunit [nucleus] -> YJL026W_subunit [cytoplasm]

5647. Importing YJL045W into m
   YJL045W_peptide [cytoplasm] -> YJL045W_peptide [mitochondrion]

5648. export YJL045W subunit from m
   YJL045W_subunit [mitochondrion] -> YJL045W_subunit [cytoplasm]

5649. Importing YJL046W into m
   YJL046W_peptide [cytoplasm] -> YJL046W_peptide [mitochondrion]

5650. export YJL046W subunit from m
   YJL046W_subunit [mitochondrion] -> YJL046W_subunit [cytoplasm]

5651. YJL062W Signal peptidase
   H2O [cytoplasm] + YJL062W_translocate_3 [cytoplasm] -> YJL062W [endoplasmic reticulum] + YJL062W_sp [endoplasmic reticulum]

5652. YJL062W_export sp to cytosol
   YJL062W_sp [endoplasmic reticulum] -> YJL062W_sp [cytoplasm]

5653. YJL062W_GPI_removes the acyl chain from the inositol_Bst1p
   YJL062W_GPI_G1 [endoplasmic reticulum] -> palmitate [endoplasmic reticulum membrane] + YJL062W_GPI_G2 [endoplasmic reticulum]

5654. YJL062W GPI G6 M9 ERADM sec Sbh1p Sss1p Ssh1p Cdc48p Ubx2p Ufd1p Npl4p complex
   8 Ubiquitin_for_Transfer [cytoplasm] + YJL062W_GPI_G6_M9_misf_G5 [endoplasmic reticulum] -> 8 Ubiquitin [cytoplasm] + YJL062W_GPI_G6_M9_misf_G6 [cytoplasm]

5655. YJL062W GPI G6 M9 ERAD sec Dsk2p Rad23p Png1p Uba1p complex
   YJL062W_GPI_G6_M9_misf_G6 [cytoplasm] -> 8 N-acetyl-alpha-D-glucosamine 1-phosphate [cytoplasm] + 28 D-mannose [endoplasmic reticulum] + YJL062W_misfolding [cytoplasm]

5656. YJL062W_GPI_G6_M8_COPII_GPI_ERGLB_Sec13p_Sec31p_Sec16p_Sed4p_Sec5p_Sec17p COPII formation
   YJL062W_GPI_G6_M8_GPI_G1_COP [endoplasmic reticulum] -> YJL062W_GPI_G6_M8_GPI_G2_COP [cytoplasm]

5657. YJL062W_GPI_G6_M8_COPII_GPI_ERGLB_Ypt1p_Uso1p_bug1p_Bet3p_Bet5p_Trs20p_Trs23p_Trs31p_Trs33p COPII fusion
   H2O [cytoplasm] + GTP [cytoplasm] + YJL062W_GPI_G6_M8_GPI_G2_COP [cytoplasm] -> H+ [cytoplasm] + phosphate [cytoplasm] + GDP [cytoplasm] + YJL062W_GPI_G6_M8 [Golgi]

5658. YJL062W GPI G6 M8 GNG G4 mature GLER COPI formation Arf1p Gea1p Gea2p Rer1p Erd2p Cop1p Sec26p Sec27p Sec21p Ret2p Sec28p Ret3p
   2 H2O [cytoplasm] + 2 GTP [cytoplasm] + YJL062W_GPI_G6_M8_GNG_G4_mature [Golgi] -> 2 H+ [cytoplasm] + 2 phosphate [cytoplasm] + 2 GDP [cytoplasm] + YJL062W_GPI_G6_M8_GNG_G4_mature_COPI_G1 [cytoplasm]

5659. YJL062W GPI G6 M8 GNG G4 mature GLER COPI uncoating and fission Rer1p Ret2p Cop1p Sec27p Sec21p Bet1p
   YJL062W_GPI_G6_M8_GNG_G4_mature_COPI_G1 [cytoplasm] -> YJL062W_mature [endoplasmic reticulum]

5660. YJL062W_GPI_G6_M8_GNG_G4_mature_GLER3_final demand
   YJL062W_mature [endoplasmic reticulum] -> YJL062W_folding [endoplasmic reticulum membrane]

5661. r_4710_1_complex_formation
   YJL062W_folding [endoplasmic reticulum membrane] -> r_4710_1_complex [cytoplasm]

5662. Importing YJL071W into m
   YJL071W_peptide [cytoplasm] -> YJL071W_peptide [mitochondrion]

5663. export YJL071W subunit from m
   YJL071W_subunit [mitochondrion] -> YJL071W_subunit [cytoplasm]

5664. YJL091C_Post_translation_PSTB_sec_Get1_Get2_complex
   YJL091C_translocate_2 [cytoplasm] -> YJL091C [endoplasmic reticulum]

5665. YJL091C_GPI_removes the acyl chain from the inositol_Bst1p
   YJL091C_GPI_G1 [endoplasmic reticulum] -> palmitate [endoplasmic reticulum membrane] + YJL091C_GPI_G2 [endoplasmic reticulum]

5666. YJL091C GPI G6 ERADM sec Sbh1p Sss1p Ssh1p Cdc48p Ubx2p Ufd1p Npl4p complex
   8 Ubiquitin_for_Transfer [cytoplasm] + YJL091C_GPI_G6_misf_G5 [endoplasmic reticulum] -> 8 Ubiquitin [cytoplasm] + YJL091C_GPI_G6_misf_G6 [cytoplasm]

5667. YJL091C_GPI_G6_COPII_GPI_ERGLB_Sec13p_Sec31p_Sec16p_Sed4p_Sec5p_Sec17p COPII formation
   YJL091C_GPI_G6_GPI_G1_COP [endoplasmic reticulum] -> YJL091C_GPI_G6_GPI_G2_COP [cytoplasm]

5668. YJL091C_GPI_G6_COPII_GPI_ERGLB_Ypt1p_Uso1p_bug1p_Bet3p_Bet5p_Trs20p_Trs23p_Trs31p_Trs33p COPII fusion
   H2O [cytoplasm] + GTP [cytoplasm] + YJL091C_GPI_G6_GPI_G2_COP [cytoplasm] -> H+ [cytoplasm] + phosphate [cytoplasm] + GDP [cytoplasm] + YJL091C_GPI_G6 [Golgi]

5669. YJL091C GPI G6 mature GLER COPI formation Arf1p Gea1p Gea2p Rer1p Erd2p Cop1p Sec26p Sec27p Sec21p Ret2p Sec28p Ret3p
   2 H2O [cytoplasm] + 2 GTP [cytoplasm] + YJL091C_GPI_G6_mature [Golgi] -> 2 H+ [cytoplasm] + 2 phosphate [cytoplasm] + 2 GDP [cytoplasm] + YJL091C_GPI_G6_mature_COPI_G1 [cytoplasm]

5670. YJL091C GPI G6 mature GLER COPI uncoating and fission Rer1p Ret2p Cop1p Sec27p Sec21p Bet1p
   YJL091C_GPI_G6_mature_COPI_G1 [cytoplasm] -> YJL091C_mature [endoplasmic reticulum]

5671. YJL091C_GPI_G6_mature_GLER3_final demand
   YJL091C_mature [endoplasmic reticulum] -> YJL091C_folding [endoplasmic reticulum membrane]

5672. r_0137_fwd_complex_formation
   YJL091C_folding [endoplasmic reticulum membrane] -> r_0137_fwd_complex [cytoplasm]

5673. r_0137_rvs_complex_formation
   YJL091C_folding [endoplasmic reticulum membrane] -> r_0137_rvs_complex [cytoplasm]

5674. YJL097W Signal peptidase
   H2O [cytoplasm] + YJL097W_translocate_3 [cytoplasm] -> YJL097W [endoplasmic reticulum] + YJL097W_sp [endoplasmic reticulum]

5675. YJL097W_export sp to cytosol
   YJL097W_sp [endoplasmic reticulum] -> YJL097W_sp [cytoplasm]

5676. YJL097W_ERADM_sec_Sbh1p_Sss1p_Ssh1p_Cdc48p_Ubx2p_Ufd1p_Npl4p_complex
   8 Ubiquitin_for_Transfer [cytoplasm] + YJL097W_misf_G5 [endoplasmic reticulum] -> 8 Ubiquitin [cytoplasm] + YJL097W_misf_G6 [cytoplasm]

5677. YJL097W_COPII_common_ERGLA_Sec12p_Sar1p_Sec23p_Sec24p_Erv29p COPII formation
   YJL097W_COP_coated [endoplasmic reticulum] -> YJL097W_COP_coated [cytoplasm]

5678. YJL097W_COPII_common_ERGLA_Ypt1p_Uso1p_bug1p_Bet3p_Bet5p_Trs20p_Trs23p_Trs31p_Trs33p COPII fusion
   H2O [cytoplasm] + GTP [cytoplasm] + YJL097W_COP_coated [cytoplasm] -> H+ [cytoplasm] + phosphate [cytoplasm] + GDP [cytoplasm] + YJL097W [Golgi]

5679. YJL097W mature GLER COPI formation Arf1p Gea1p Gea2p Rer1p Erd2p Cop1p Sec26p Sec27p Sec21p Ret2p Sec28p Ret3p
   2 H2O [cytoplasm] + 2 GTP [cytoplasm] + YJL097W_mature [Golgi] -> 2 H+ [cytoplasm] + 2 phosphate [cytoplasm] + 2 GDP [cytoplasm] + YJL097W_mature_COPI_G1 [cytoplasm]

5680. YJL097W mature GLER COPI uncoating and fission Rer1p Ret2p Cop1p Sec27p Sec21p Bet1p
   YJL097W_mature_COPI_G1 [cytoplasm] -> YJL097W_mature [endoplasmic reticulum]

5681. YJL097W_mature_GLER3_final demand
   YJL097W_mature [endoplasmic reticulum] -> YJL097W_folding [endoplasmic reticulum membrane]

5682. r_2168_fwd_complex_formation
   YJL097W_folding [endoplasmic reticulum membrane] -> r_2168_fwd_complex [cytoplasm]

5683. r_2168_rvs_complex_formation
   YJL097W_folding [endoplasmic reticulum membrane] -> r_2168_rvs_complex [cytoplasm]

5684. r_2169_fwd_complex_formation
   YJL097W_folding [endoplasmic reticulum membrane] -> r_2169_fwd_complex [cytoplasm]

5685. r_2169_rvs_complex_formation
   YJL097W_folding [endoplasmic reticulum membrane] -> r_2169_rvs_complex [cytoplasm]

5686. r_2170_fwd_complex_formation
   YJL097W_folding [endoplasmic reticulum membrane] -> r_2170_fwd_complex [cytoplasm]

5687. r_2170_rvs_complex_formation
   YJL097W_folding [endoplasmic reticulum membrane] -> r_2170_rvs_complex [cytoplasm]

5688. r_2171_fwd_complex_formation
   YJL097W_folding [endoplasmic reticulum membrane] -> r_2171_fwd_complex [cytoplasm]

5689. r_2171_rvs_complex_formation
   YJL097W_folding [endoplasmic reticulum membrane] -> r_2171_rvs_complex [cytoplasm]

5690. r_2172_fwd_complex_formation
   YJL097W_folding [endoplasmic reticulum membrane] -> r_2172_fwd_complex [cytoplasm]

5691. r_2172_rvs_complex_formation
   YJL097W_folding [endoplasmic reticulum membrane] -> r_2172_rvs_complex [cytoplasm]

5692. r_2173_fwd_complex_formation
   YJL097W_folding [endoplasmic reticulum membrane] -> r_2173_fwd_complex [cytoplasm]

5693. r_2173_rvs_complex_formation
   YJL097W_folding [endoplasmic reticulum membrane] -> r_2173_rvs_complex [cytoplasm]

5694. r_2174_fwd_complex_formation
   YJL097W_folding [endoplasmic reticulum membrane] -> r_2174_fwd_complex [cytoplasm]

5695. r_2174_rvs_complex_formation
   YJL097W_folding [endoplasmic reticulum membrane] -> r_2174_rvs_complex [cytoplasm]

5696. YJL100W_Post_translation_PSTA_sec_BIP_NEFS_complex
   15 H2O [cytoplasm] + 15 ATP [cytoplasm] + YJL100W_translocate_3 [cytoplasm] -> 15 H+ [cytoplasm] + 15 phosphate [cytoplasm] + 15 ADP [cytoplasm] + YJL100W [endoplasmic reticulum]

5697. YJL100W_Survaliancecplx formation of misfoled protein_Yos9p_Hrd1p_Hrd3p
   8 Ubiquitin_for_Transfer [cytoplasm] + YJL100W_misf_G5 [endoplasmic reticulum] -> 8 Ubiquitin [cytoplasm] + YJL100W_misf_G6 [cytoplasm]

5698. YJL100W_COPII_common_ERGLA_Sec12p_Sar1p_Sec23p_Sec24p_Erv29p COPII formation
   YJL100W_COP_coated [endoplasmic reticulum] -> YJL100W_COP_coated [cytoplasm]

5699. YJL100W_COPII_common_ERGLA_Ypt1p_Uso1p_bug1p_Bet3p_Bet5p_Trs20p_Trs23p_Trs31p_Trs33p COPII fusion
   H2O [cytoplasm] + GTP [cytoplasm] + YJL100W_COP_coated [cytoplasm] -> H+ [cytoplasm] + phosphate [cytoplasm] + GDP [cytoplasm] + YJL100W [Golgi]

5700. YJL100W mature LDSV Arf1p Sec3p Sec5p Sec6p Sec8p Sec10p Sec15p Exo70p Exo84p Sec4p Chc1p Clc1p
   H2O [cytoplasm] + GTP [cytoplasm] + YJL100W_mature [Golgi] -> H+ [cytoplasm] + phosphate [cytoplasm] + GDP [cytoplasm] + YJL100W_folding [cell envelope]

5701. r_2820_1_complex_formation
   YJL100W_folding [cell envelope] -> r_2820_1_complex [cytoplasm]

5702. r_2821_1_complex_formation
   YJL100W_folding [cell envelope] -> r_2821_1_complex [cytoplasm]

5703. r_2822_1_complex_formation
   YJL100W_folding [cell envelope] -> r_2822_1_complex [cytoplasm]

5704. r_2823_1_complex_formation
   YJL100W_folding [cell envelope] -> r_2823_1_complex [cytoplasm]

5705. r_2824_1_complex_formation
   YJL100W_folding [cell envelope] -> r_2824_1_complex [cytoplasm]

5706. r_2825_1_complex_formation
   YJL100W_folding [cell envelope] -> r_2825_1_complex [cytoplasm]

5707. r_2826_1_complex_formation
   YJL100W_folding [cell envelope] -> r_2826_1_complex [cytoplasm]

5708. r_2827_1_complex_formation
   YJL100W_folding [cell envelope] -> r_2827_1_complex [cytoplasm]

5709. r_2828_complex_formation
   YJL100W_folding [cell envelope] -> r_2828_complex [cytoplasm]

5710. r_2829_complex_formation
   YJL100W_folding [cell envelope] -> r_2829_complex [cytoplasm]

5711. r_2830_complex_formation
   YJL100W_folding [cell envelope] -> r_2830_complex [cytoplasm]

5712. r_2831_complex_formation
   YJL100W_folding [cell envelope] -> r_2831_complex [cytoplasm]

5713. r_2832_complex_formation
   YJL100W_folding [cell envelope] -> r_2832_complex [cytoplasm]

5714. r_2833_complex_formation
   YJL100W_folding [cell envelope] -> r_2833_complex [cytoplasm]

5715. r_2834_complex_formation
   YJL100W_folding [cell envelope] -> r_2834_complex [cytoplasm]

5716. r_2835_complex_formation
   YJL100W_folding [cell envelope] -> r_2835_complex [cytoplasm]

5717. YJL129C Signal peptidase
   H2O [cytoplasm] + YJL129C_translocate_3 [cytoplasm] -> YJL129C [endoplasmic reticulum] + YJL129C_sp [endoplasmic reticulum]

5718. YJL129C_export sp to cytosol
   YJL129C_sp [endoplasmic reticulum] -> YJL129C_sp [cytoplasm]

5719. YJL129C_M9_Survaliancecplx formation of misfoled protein_Yos9p_Hrd1p_Hrd3p
   8 Ubiquitin_for_Transfer [cytoplasm] + YJL129C_M9_misf_G5 [endoplasmic reticulum] -> 8 Ubiquitin [cytoplasm] + YJL129C_M9_misf_G6 [cytoplasm]

5720. YJL129C M9 ERAD sec Dsk2p Rad23p Png1p Uba1p complex
   YJL129C_M9_misf_G6 [cytoplasm] -> 30 N-acetyl-alpha-D-glucosamine 1-phosphate [cytoplasm] + 105 D-mannose [endoplasmic reticulum] + YJL129C_misfolding [cytoplasm]

5721. YJL129C_M8_COPII_common_ERGLA_Sec12p_Sar1p_Sec23p_Sec24p_Erv29p COPII formation
   YJL129C_M8_COP_coated [endoplasmic reticulum] -> YJL129C_M8_COP_coated [cytoplasm]

5722. YJL129C_M8_COPII_common_ERGLA_Ypt1p_Uso1p_bug1p_Bet3p_Bet5p_Trs20p_Trs23p_Trs31p_Trs33p COPII fusion
   H2O [cytoplasm] + GTP [cytoplasm] + YJL129C_M8_COP_coated [cytoplasm] -> H+ [cytoplasm] + phosphate [cytoplasm] + GDP [cytoplasm] + YJL129C_M8 [Golgi]

5723. YJL129C M8 GNG G4 mature LDSV Arf1p Sec3p Sec5p Sec6p Sec8p Sec10p Sec15p Exo70p Exo84p Sec4p Chc1p Clc1p
   H2O [cytoplasm] + GTP [cytoplasm] + YJL129C_M8_GNG_G4_mature [Golgi] -> H+ [cytoplasm] + phosphate [cytoplasm] + GDP [cytoplasm] + YJL129C_folding [cell envelope]

5724. r_1249_2_fwd_complex_formation
   YJL129C_folding [cell envelope] -> r_1249_2_fwd_complex [cytoplasm]

5725. r_1249_2_rvs_complex_formation
   YJL129C_folding [cell envelope] -> r_1249_2_rvs_complex [cytoplasm]

5726. Importing YJL133W into m
   YJL133W_peptide [cytoplasm] -> YJL133W_peptide [mitochondrion]

5727. export YJL133W subunit from m
   YJL133W_subunit [mitochondrion] -> YJL133W_subunit [cytoplasm]

5728. YJL134W_Post_translation_PSTA_sec_BIP_NEFS_complex
   10 H2O [cytoplasm] + 10 ATP [cytoplasm] + YJL134W_translocate_3 [cytoplasm] -> 10 H+ [cytoplasm] + 10 phosphate [cytoplasm] + 10 ADP [cytoplasm] + YJL134W [endoplasmic reticulum]

5729. YJL134W_ERADM_sec_Sbh1p_Sss1p_Ssh1p_Cdc48p_Ubx2p_Ufd1p_Npl4p_complex
   8 Ubiquitin_for_Transfer [cytoplasm] + YJL134W_misf_G5 [endoplasmic reticulum] -> 8 Ubiquitin [cytoplasm] + YJL134W_misf_G6 [cytoplasm]

5730. YJL134W_COPII_common_ERGLA_Sec12p_Sar1p_Sec23p_Sec24p_Erv29p COPII formation
   YJL134W_COP_coated [endoplasmic reticulum] -> YJL134W_COP_coated [cytoplasm]

5731. YJL134W_COPII_common_ERGLA_Ypt1p_Uso1p_bug1p_Bet3p_Bet5p_Trs20p_Trs23p_Trs31p_Trs33p COPII fusion
   H2O [cytoplasm] + GTP [cytoplasm] + YJL134W_COP_coated [cytoplasm] -> H+ [cytoplasm] + phosphate [cytoplasm] + GDP [cytoplasm] + YJL134W [Golgi]

5732. YJL134W mature GLER COPI formation Arf1p Gea1p Gea2p Rer1p Erd2p Cop1p Sec26p Sec27p Sec21p Ret2p Sec28p Ret3p
   2 H2O [cytoplasm] + 2 GTP [cytoplasm] + YJL134W_mature [Golgi] -> 2 H+ [cytoplasm] + 2 phosphate [cytoplasm] + 2 GDP [cytoplasm] + YJL134W_mature_COPI_G1 [cytoplasm]

5733. YJL134W mature GLER COPI uncoating and fission Rer1p Ret2p Cop1p Sec27p Sec21p Bet1p
   YJL134W_mature_COPI_G1 [cytoplasm] -> YJL134W_mature [endoplasmic reticulum]

5734. YJL134W_mature_GLER3_final demand
   YJL134W_mature [endoplasmic reticulum] -> YJL134W_folding [endoplasmic reticulum membrane]

5735. r_1004_1_complex_formation
   YJL134W_folding [endoplasmic reticulum membrane] -> r_1004_1_complex [cytoplasm]

5736. r_1005_1_complex_formation
   YJL134W_folding [endoplasmic reticulum membrane] -> r_1005_1_complex [cytoplasm]

5737. YJL137C_Post_translation_PSTA_sec_BIP_NEFS_complex
   10 H2O [cytoplasm] + 10 ATP [cytoplasm] + YJL137C_translocate_3 [cytoplasm] -> 10 H+ [cytoplasm] + 10 phosphate [cytoplasm] + 10 ADP [cytoplasm] + YJL137C [endoplasmic reticulum]

5738. YJL137C_OG_M1_Survaliancecplx formation of misfoled protein_Yos9p_Hrd1p_Hrd3p
   8 Ubiquitin_for_Transfer [cytoplasm] + YJL137C_OG_M1_misf_G5 [endoplasmic reticulum] -> 8 Ubiquitin [cytoplasm] + YJL137C_OG_M1_misf_G6 [cytoplasm]

5739. YJL137C OG M1 ERAD sec Dsk2p Rad23p Png1p Uba1p complex
   YJL137C_OG_M1_misf_G6 [cytoplasm] -> 3 D-mannose [endoplasmic reticulum] + YJL137C_misfolding [cytoplasm]

5740. YJL137C_OG_M1_COPII_common_ERGLA_Sec12p_Sar1p_Sec23p_Sec24p_Erv29p COPII formation
   YJL137C_OG_M1_COP_coated [endoplasmic reticulum] -> YJL137C_OG_M1_COP_coated [cytoplasm]

5741. YJL137C_OG_M1_COPII_common_ERGLA_Ypt1p_Uso1p_bug1p_Bet3p_Bet5p_Trs20p_Trs23p_Trs31p_Trs33p COPII fusion
   H2O [cytoplasm] + GTP [cytoplasm] + YJL137C_OG_M1_COP_coated [cytoplasm] -> H+ [cytoplasm] + phosphate [cytoplasm] + GDP [cytoplasm] + YJL137C_OG_M1 [Golgi]

5742. YJL137C OG M1 GOG G2 mature transportFromGolgiToOthercompartment
   YJL137C_OG_M1_GOG_G2_mature [Golgi] -> YJL137C_folding [cytoplasm]

5743. r_0510_3_complex_formation
   YJL137C_folding [cytoplasm] + 4 YLR258W_folding [nucleus] -> r_0510_3_complex [cytoplasm]

5744. YJL139C Signal peptidase
   H2O [cytoplasm] + YJL139C_translocate_3 [cytoplasm] -> YJL139C [endoplasmic reticulum] + YJL139C_sp [endoplasmic reticulum]

5745. YJL139C_export sp to cytosol
   YJL139C_sp [endoplasmic reticulum] -> YJL139C_sp [cytoplasm]

5746. YJL139C_M9_Survaliancecplx formation of misfoled protein_Yos9p_Hrd1p_Hrd3p
   8 Ubiquitin_for_Transfer [cytoplasm] + YJL139C_M9_misf_G5 [endoplasmic reticulum] -> 8 Ubiquitin [cytoplasm] + YJL139C_M9_misf_G6 [cytoplasm]

5747. YJL139C M9 ERAD sec Dsk2p Rad23p Png1p Uba1p complex
   YJL139C_M9_misf_G6 [cytoplasm] -> 10 N-acetyl-alpha-D-glucosamine 1-phosphate [cytoplasm] + 35 D-mannose [endoplasmic reticulum] + YJL139C_misfolding [cytoplasm]

5748. YJL139C_M8_COPII_common_ERGLA_Sec12p_Sar1p_Sec23p_Sec24p_Erv29p COPII formation
   YJL139C_M8_COP_coated [endoplasmic reticulum] -> YJL139C_M8_COP_coated [cytoplasm]

5749. YJL139C_M8_COPII_common_ERGLA_Ypt1p_Uso1p_bug1p_Bet3p_Bet5p_Trs20p_Trs23p_Trs31p_Trs33p COPII fusion
   H2O [cytoplasm] + GTP [cytoplasm] + YJL139C_M8_COP_coated [cytoplasm] -> H+ [cytoplasm] + phosphate [cytoplasm] + GDP [cytoplasm] + YJL139C_M8 [Golgi]

5750. YJL139C M8 GNG G4 mature transportFromGolgiToOthercompartment
   YJL139C_M8_GNG_G4_mature [Golgi] -> YJL139C_folding [Golgi membrane]

5751. r_0192_4_complex_formation
   YJL139C_folding [Golgi membrane] -> r_0192_4_complex [cytoplasm]

5752. Importing YJL166W into m
   YJL166W_peptide [cytoplasm] -> YJL166W_peptide [mitochondrion]

5753. export YJL166W subunit from m
   YJL166W_subunit [mitochondrion] -> YJL166W_subunit [cytoplasm]

5754. Importing YJL168C into n
   YJL168C_peptide [cytoplasm] -> YJL168C_peptide [nucleus]

5755. export YJL168C subunit from n
   YJL168C_subunit [nucleus] -> YJL168C_subunit [cytoplasm]

5756. Importing YJL180C into m
   YJL180C_peptide [cytoplasm] -> YJL180C_peptide [mitochondrion]

5757. export YJL180C subunit from m
   YJL180C_subunit [mitochondrion] -> YJL180C_subunit [cytoplasm]

5758. YJL196C_Post_translation_PSTA_sec_BIP_NEFS_complex
   8 H2O [cytoplasm] + 8 ATP [cytoplasm] + YJL196C_translocate_3 [cytoplasm] -> 8 H+ [cytoplasm] + 8 phosphate [cytoplasm] + 8 ADP [cytoplasm] + YJL196C [endoplasmic reticulum]

5759. YJL196C_ERADM_sec_Sbh1p_Sss1p_Ssh1p_Cdc48p_Ubx2p_Ufd1p_Npl4p_complex
   8 Ubiquitin_for_Transfer [cytoplasm] + YJL196C_misf_G5 [endoplasmic reticulum] -> 8 Ubiquitin [cytoplasm] + YJL196C_misf_G6 [cytoplasm]

5760. YJL196C_COPII_common_ERGLA_Sec12p_Sar1p_Sec23p_Sec24p_Erv29p COPII formation
   YJL196C_COP_coated [endoplasmic reticulum] -> YJL196C_COP_coated [cytoplasm]

5761. YJL196C_COPII_common_ERGLA_Ypt1p_Uso1p_bug1p_Bet3p_Bet5p_Trs20p_Trs23p_Trs31p_Trs33p COPII fusion
   H2O [cytoplasm] + GTP [cytoplasm] + YJL196C_COP_coated [cytoplasm] -> H+ [cytoplasm] + phosphate [cytoplasm] + GDP [cytoplasm] + YJL196C [Golgi]

5762. YJL196C mature GLER COPI formation Arf1p Gea1p Gea2p Rer1p Erd2p Cop1p Sec26p Sec27p Sec21p Ret2p Sec28p Ret3p
   2 H2O [cytoplasm] + 2 GTP [cytoplasm] + YJL196C_mature [Golgi] -> 2 H+ [cytoplasm] + 2 phosphate [cytoplasm] + 2 GDP [cytoplasm] + YJL196C_mature_COPI_G1 [cytoplasm]

5763. YJL196C mature GLER COPI uncoating and fission Rer1p Ret2p Cop1p Sec27p Sec21p Bet1p
   YJL196C_mature_COPI_G1 [cytoplasm] -> YJL196C_mature [endoplasmic reticulum]

5764. YJL198W_Post_translation_PSTA_sec_BIP_NEFS_complex
   22 H2O [cytoplasm] + 22 ATP [cytoplasm] + YJL198W_translocate_3 [cytoplasm] -> 22 H+ [cytoplasm] + 22 phosphate [cytoplasm] + 22 ADP [cytoplasm] + YJL198W [endoplasmic reticulum]

5765. YJL198W_Survaliancecplx formation of misfoled protein_Yos9p_Hrd1p_Hrd3p
   8 Ubiquitin_for_Transfer [cytoplasm] + YJL198W_misf_G5 [endoplasmic reticulum] -> 8 Ubiquitin [cytoplasm] + YJL198W_misf_G6 [cytoplasm]

5766. YJL198W_COPII_common_ERGLA_Sec12p_Sar1p_Sec23p_Sec24p_Erv29p COPII formation
   YJL198W_COP_coated [endoplasmic reticulum] -> YJL198W_COP_coated [cytoplasm]

5767. YJL198W_COPII_common_ERGLA_Ypt1p_Uso1p_bug1p_Bet3p_Bet5p_Trs20p_Trs23p_Trs31p_Trs33p COPII fusion
   H2O [cytoplasm] + GTP [cytoplasm] + YJL198W_COP_coated [cytoplasm] -> H+ [cytoplasm] + phosphate [cytoplasm] + GDP [cytoplasm] + YJL198W [Golgi]

5768. YJL198W mature LDSV Arf1p Sec3p Sec5p Sec6p Sec8p Sec10p Sec15p Exo70p Exo84p Sec4p Chc1p Clc1p
   H2O [cytoplasm] + GTP [cytoplasm] + YJL198W_mature [Golgi] -> H+ [cytoplasm] + phosphate [cytoplasm] + GDP [cytoplasm] + YJL198W_folding [cell envelope]

5769. r_1244_3_fwd_complex_formation
   YJL198W_folding [cell envelope] -> r_1244_3_fwd_complex [cytoplasm]

5770. r_1244_3_rvs_complex_formation
   YJL198W_folding [cell envelope] -> r_1244_3_rvs_complex [cytoplasm]

5771. r_3605_2_fwd_complex_formation
   YJL198W_folding [cell envelope] -> r_3605_2_fwd_complex [cytoplasm]

5772. r_3605_2_rvs_complex_formation
   YJL198W_folding [cell envelope] -> r_3605_2_rvs_complex [cytoplasm]

5773. Importing YJL200C into m
   YJL200C_peptide [cytoplasm] -> YJL200C_peptide [mitochondrion]

5774. export YJL200C subunit from m
   YJL200C_subunit [mitochondrion] -> YJL200C_subunit [cytoplasm]

5775. YJL212C_Post_translation_PSTA_sec_BIP_NEFS_complex
   20 H2O [cytoplasm] + 20 ATP [cytoplasm] + YJL212C_translocate_3 [cytoplasm] -> 20 H+ [cytoplasm] + 20 phosphate [cytoplasm] + 20 ADP [cytoplasm] + YJL212C [endoplasmic reticulum]

5776. YJL212C_M9_Survaliancecplx formation of misfoled protein_Yos9p_Hrd1p_Hrd3p
   8 Ubiquitin_for_Transfer [cytoplasm] + YJL212C_M9_misf_G5 [endoplasmic reticulum] -> 8 Ubiquitin [cytoplasm] + YJL212C_M9_misf_G6 [cytoplasm]

5777. YJL212C M9 ERAD sec Dsk2p Rad23p Png1p Uba1p complex
   YJL212C_M9_misf_G6 [cytoplasm] -> 4 N-acetyl-alpha-D-glucosamine 1-phosphate [cytoplasm] + 14 D-mannose [endoplasmic reticulum] + YJL212C_misfolding [cytoplasm]

5778. YJL212C_M8_COPII_common_ERGLA_Sec12p_Sar1p_Sec23p_Sec24p_Erv29p COPII formation
   YJL212C_M8_COP_coated [endoplasmic reticulum] -> YJL212C_M8_COP_coated [cytoplasm]

5779. YJL212C_M8_COPII_common_ERGLA_Ypt1p_Uso1p_bug1p_Bet3p_Bet5p_Trs20p_Trs23p_Trs31p_Trs33p COPII fusion
   H2O [cytoplasm] + GTP [cytoplasm] + YJL212C_M8_COP_coated [cytoplasm] -> H+ [cytoplasm] + phosphate [cytoplasm] + GDP [cytoplasm] + YJL212C_M8 [Golgi]